One subsystem of GCF_020709335.1 (pascalaldo/bigg_models_data), a genome-scale metabolic model of an organism or community that the file does not name: 17 reactions and 22 genes.
The model file names no subsystems; reactions are grouped by the subsystem or pathway that their identifiers have in BiGG, VMH, KEGG or MetaCyc, so a group may be only a fragment of its pathway.

1. D-alanine-D-alanine ligase (reversible), EC 6.3.2.4
   2 D-Alanine + ATP ⇌ ADP + D-Alanyl-D-alanine + H+ + Phosphate  (cytosol)
   Genes: CLOINNGCF_020709335_02375 or CLOINNGCF_020709335_21535
   Rhea 11224, 11225; KEGG R01150; MetaNetX MNXR95678

2. UDP-N-acetylmuramoyl-L-alanyl-D-glutamyl-meso-2,6-diaminopimeloyl-D-alanyl-D-alanine synthetase, EC 6.3.2.10
   D-Alanyl-D-alanine + ATP + UDP-N-acetylmuramoyl-L-alanyl-D-gamma-glutamyl-meso-2,6-diaminopimelate → ADP + H+ + Phosphate + UDP-N-acetylmuramoyl-L-alanyl-D-glutamyl-meso-2,6-diaminopimeloyl-D-alanyl-D-alanine  (cytosol)
   Genes: CLOINNGCF_020709335_02380 or CLOINNGCF_020709335_09375
   MetaNetX MNXR105094

3. Phospho-N-acetylmuramoyl-pentapeptide-transferase (meso-2,6-diaminopimelate), EC 2.7.8.13
   Undecaprenyl phosphate + UDP-N-acetylmuramoyl-L-alanyl-D-glutamyl-meso-2,6-diaminopimeloyl-D-alanyl-D-alanine → Undecaprenyl-diphospho-N-acetylmuramoyl-L-alanyl-D-glutamyl-meso-2,6-diaminopimeloyl-D-alanyl-D-alanine + UMP  (cytosol)
   Genes: CLOINNGCF_020709335_12800
   MetaNetX MNXR102373

4. UDP-N-acetylglucosamine-N-acetylmuramyl-(pentapeptide)pyrophosphoryl-undecaprenol N-acetylglucosamine transferase, EC 2.4.1.227
   UDP-N-acetyl-D-glucosamine + Undecaprenyl-diphospho-N-acetylmuramoyl-L-alanyl-D-glutamyl-meso-2,6-diaminopimeloyl-D-alanyl-D-alanine → H+ + Undecaprenyl-diphospho-N-acetylmuramoyl-(N-acetylglucosamine)-L-ala-D-glu-meso-2,6-diaminopimeloyl-D-ala-D-ala + UDP  (cytosol)
   Genes: CLOINNGCF_020709335_20905
   Rhea 31227, 31228; KEGG R05032, R06174; MetaNetX MNXR139325

5. Glucosamine-1-phosphate N-acetyltransferase, EC 2.3.1.157, 2.3.1.4
   Acetyl-CoA + D-Glucosamine 1-phosphate → N-Acetyl-D-glucosamine 1-phosphate + Coenzyme A + H+  (cytosol)
   Genes: CLOINNGCF_020709335_03160 or CLOINNGCF_020709335_06380
   MetaNetX MNXR99841

6. UDP-N-acetylglucosamine diphosphorylase, EC 2.7.7.23
   N-Acetyl-D-glucosamine 1-phosphate + H+ + UTP → Diphosphate + UDP-N-acetyl-D-glucosamine  (cytosol)
   Genes: CLOINNGCF_020709335_03160 or CLOINNGCF_020709335_06380
   MetaNetX MNXR105033

7. UDP-N-acetylglucosamine 1-carboxyvinyltransferase, EC 2.5.1.7
   Phosphoenolpyruvate + UDP-N-acetyl-D-glucosamine → Phosphate + UDP-N-acetyl-3-O-(1-carboxyvinyl)-D-glucosamine  (cytosol)
   Genes: CLOINNGCF_020709335_15200
   Rhea 18681, 18682; KEGG R00660; MetaNetX MNXR105032

8. UDP-N-acetylenolpyruvoylglucosamine reductase, EC 1.3.1.98
   H+ + Nicotinamide adenine dinucleotide phosphate - reduced + UDP-N-acetyl-3-O-(1-carboxyvinyl)-D-glucosamine → Nicotinamide adenine dinucleotide phosphate + UDP-N-acetylmuramate  (cytosol)
   Genes: CLOINNGCF_020709335_20910 or CLOINNGCF_020709335_21335
   Rhea 12248, 12249; KEGG R03192; MetaNetX MNXR141027

9. UDP-N-acetylmuramoyl-L-alanine synthetase, EC 6.3.2.8
   L-Alanine + ATP + UDP-N-acetylmuramate → ADP + H+ + Phosphate + UDP-N-acetylmuramoyl-L-alanine  (cytosol)
   Genes: CLOINNGCF_020709335_16935
   Rhea 23372, 23373; KEGG R03193; MetaNetX MNXR141024

10. UDP-N-acetylmuramoyl-L-alanyl-D-glutamate synthetase, EC 6.3.2.9
   ATP + D-Glutamate + UDP-N-acetylmuramoyl-L-alanine → ADP + H+ + Phosphate + UDP-N-acetylmuramoyl-L-alanyl-D-glutamate  (cytosol)
   Genes: CLOINNGCF_020709335_12805
   Rhea 16429, 16430; KEGG R02783; MetaNetX MNXR105038

11. UDP-N-acetylmuramoyl-L-alanyl-D-glutamyl-meso-2,6-diaminopimelate synthetase, EC 6.3.2.13
   Meso-2,6-Diaminoheptanedioate + ATP + UDP-N-acetylmuramoyl-L-alanyl-D-glutamate → ADP + H+ + Phosphate + UDP-N-acetylmuramoyl-L-alanyl-D-gamma-glutamyl-meso-2,6-diaminopimelate  (cytosol)
   Genes: CLOINNGCF_020709335_05100
   MetaNetX MNXR105013

12. UTP-glucose-1-phosphate uridylyltransferase (irreversible), EC 2.7.7.64, 2.7.7.9
   D-Glucose 1-phosphate + H+ + UTP → Diphosphate + UDPglucose  (cytosol)
   Genes: CLOINNGCF_020709335_06380
   Rhea 19889, 19890; KEGG R00289; MetaNetX MNXR143121

13. Glutamine-fructose-6-phosphate transaminase, EC 2.6.1.16
   D-Fructose 6-phosphate + L-Glutamine → D-Glucosamine 6-phosphate + L-Glutamate  (cytosol)
   Genes: CLOINNGCF_020709335_05270 or CLOINNGCF_020709335_14560 or CLOINNGCF_020709335_19315
   MetaNetX MNXR100107

14. Phosphoglucosamine mutase, EC 5.4.2.10
   D-Glucosamine 1-phosphate ⇌ D-Glucosamine 6-phosphate  (cytosol)
   Genes: CLOINNGCF_020709335_03335
   Rhea 23424, 23425; KEGG R02060; MetaNetX MNXR102526

15. Glutamate racemase, EC 5.1.1.3
   D-Glutamate ⇌ L-Glutamate  (cytosol)
   Genes: CLOINNGCF_020709335_10195
   Rhea 12813, 12814; KEGG R00260; MetaNetX MNXR100288

16. Myo-inositol 1-phosphatase, EC 3.1.3.25
   H2O + 1D-myo-Inositol 1-phosphate → Myo-Inositol + Phosphate  (cytosol)
   Genes: CLOINNGCF_020709335_09305 or CLOINNGCF_020709335_13670
   Rhea 27670, 27671; KEGG R01185; MetaNetX MNXR101570

17. Undecaprenyl-diphosphatase
   H2O + Undecaprenyl diphosphate → H+ + Phosphate + Undecaprenyl phosphate  (cytosol)
   Genes: CLOINNGCF_020709335_12810
   Rhea 17069, 17070; MetaNetX MNXR105042

Genes: CLOINNGCF_020709335_02375, CLOINNGCF_020709335_21535, CLOINNGCF_020709335_03160, CLOINNGCF_020709335_06380, CLOINNGCF_020709335_05270, CLOINNGCF_020709335_14560, CLOINNGCF_020709335_19315, CLOINNGCF_020709335_10195, CLOINNGCF_020709335_09305, CLOINNGCF_020709335_13670, CLOINNGCF_020709335_12800, CLOINNGCF_020709335_03335, CLOINNGCF_020709335_05100, CLOINNGCF_020709335_15200, CLOINNGCF_020709335_20905, CLOINNGCF_020709335_12805, CLOINNGCF_020709335_16935, CLOINNGCF_020709335_20910, CLOINNGCF_020709335_21335, CLOINNGCF_020709335_12810, CLOINNGCF_020709335_02380, CLOINNGCF_020709335_09375

Subsystem: Cell Envelope Biosynthesis